GCA_000156175.1 (dienerlab/2026_strain_course): N-acetyl-D-galactosamine degradation
Organism: an organism or community that the file does not name
5 reactions and 4 genes.

reaction | equation | compartment | EC | gene rule | PMID
N-Acetyl-D-glucosamine-6-phosphate amidohydrolase | H2O + N-Acetyl-D-glucosamine 6-phosphate => Acetate + D-Glucosamine phosphate | cytosol | 3.5.1.25 | GG692710_1_922 | -
N-Acetyl-D-galactosamine 6-phosphate amidohydrolase | H2O + N-Acetyl-D-galactosamine 6-phosphate <=> Acetate + D-Galactosamine 6-phosphate | cytosol | 3.5.1.25 | GG692710_1_922 | -
rxn11877 | H2O + D-Galactosamine 6-phosphate => H+ + NH3 + D-Tagatose 6-phosphate | cytosol | 5.3.1.- | GG692710_1_923 | -
ATP:D-tagatose-6-phosphate 1-phosphotransferase | ATP + D-Tagatose 6-phosphate => H+ + ADP + D-Tagatose 1,6-biphosphate | cytosol | 2.7.1.11 | GG692710_1_88 | -
D-tagatose 1,6-bisphosphate D-glyceraldehyde-3-phosphate-lyase (glycerone-phosphate-forming) | D-Tagatose 1,6-biphosphate <=> Glycerone-phosphate + Glyceraldehyde3-phosphate | cytosol | 4.1.2.40 | GG692710_1_905 | -

Genes: GG692710_1_905, GG692710_1_922, GG692710_1_88, GG692710_1_923